Transport, Inner Membrane in an organism or community that the file does not name (part 1 of 2)
Subsystem of SRR9275445.asm1 (Gibbons-Lab/2021_microbiome_course_data), a genome-scale metabolic model of an organism or community that the file does not name. It holds 198 reactions and 98 genes.
The model file names no subsystems; reactions are grouped by the subsystem or pathway that their identifiers have in BiGG, VMH, KEGG or MetaCyc, so a group may be only a fragment of its pathway.

- 1,2-Diacyl-sn-glycerol (ditetradecanoyl, n-C14:0) [periplasm] → 1,2-Diacyl-sn-glycerol (ditetradecanoyl, n-C14:0) [cytosol]. 1,2 diacylglycerol transport via flipping (periplasm to cytoplasm, n-C14:0), no gene assigned. MetaNetX MNXR94676.
- 1,2-Diacyl-sn-glycerol (ditetradec-7-enoyl, n-C14:1) [periplasm] → 1,2-Diacyl-sn-glycerol (ditetradec-7-enoyl, n-C14:1) [cytosol]. 1,2 diacylglycerol transport via flipping (periplasm to cytoplasm, n-C14:1), no gene assigned. MetaNetX MNXR94677.
- 1,2-Diacyl-sn-glycerol (dihexadecanoyl, n-C16:0) [periplasm] → 1,2-Diacyl-sn-glycerol (dihexadecanoyl, n-C16:0) [cytosol]. 1,2 diacylglycerol transport via flipping (periplasm to cytoplasm, n-C16:0), no gene assigned. MetaNetX MNXR94678.
- 1,2-Diacyl-sn-glycerol (dihexadec-9-enoyl, n-C16:1) [periplasm] → 1,2-Diacyl-sn-glycerol (dihexadec-9-enoyl, n-C16:1) [cytosol]. 1,2 diacylglycerol transport via flipping (periplasm to cytoplasm, n-C16:1), no gene assigned. MetaNetX MNXR94679.
- 1,2-Diacyl-sn-glycerol (dioctadecanoyl, n-C18:0) [periplasm] → 1,2-Diacyl-sn-glycerol (dioctadecanoyl, n-C18:0) [cytosol]. 1,2 diacylglycerol transport via flipping (periplasm to cytoplasm, n-C18:0), no gene assigned. MetaNetX MNXR94680.
- 1,2-Diacyl-sn-glycerol (dioctadec-11-enoyl, n-C18:1) [periplasm] → 1,2-Diacyl-sn-glycerol (dioctadec-11-enoyl, n-C18:1) [cytosol]. 1,2 diacylglycerol transport via flipping (periplasm to cytoplasm, n-C18:1), no gene assigned. MetaNetX MNXR94681.
- 2,5-diketo-D-gluconate [periplasm] + H+ [periplasm] → 2,5-diketo-D-gluconate [cytosol] + H+ [cytosol]. 2 5 diketo D gluconate transport via proton symport  reversible  periplasm, no gene assigned.
- 2-Acyl-sn-glycero-3-phosphoethanolamine (n-C12:0) [periplasm] → 2-Acyl-sn-glycero-3-phosphoethanolamine (n-C12:0) [cytosol]. 2-Acyl-sn-glycero-3-phosphoethanolamine (n-C12:0) transporter via facilitated diffusion (periplasm), no gene assigned. MetaNetX MNXR94750.
- 2-Acyl-sn-glycero-3-phosphoethanolamine (n-C14:0) [periplasm] → 2-Acyl-sn-glycero-3-phosphoethanolamine (n-C14:0) [cytosol]. 2-Acyl-sn-glycero-3-phosphoethanolamine (n-C14:0) transporter via facilitated diffusion (periplasm), no gene assigned. MetaNetX MNXR94751.
- 2-Acyl-sn-glycero-3-phosphoethanolamine (n-C14:1) [periplasm] → 2-Acyl-sn-glycero-3-phosphoethanolamine (n-C14:1) [cytosol]. 2-Acyl-sn-glycero-3-phosphoethanolamine (n-C14:1) transporter via facilitated diffusion (periplasm), no gene assigned. MetaNetX MNXR94752.
- 2-Acyl-sn-glycero-3-phosphoethanolamine (n-C16:0) [periplasm] → 2-Acyl-sn-glycero-3-phosphoethanolamine (n-C16:0) [cytosol]. 2-Acyl-sn-glycero-3-phosphoethanolamine (n-C16:0) transporter via facilitated diffusion (periplasm), no gene assigned. MetaNetX MNXR94753.
- 2-Acyl-sn-glycero-3-phosphoethanolamine (n-C16:1) [periplasm] → 2-Acyl-sn-glycero-3-phosphoethanolamine (n-C16:1) [cytosol]. 2-Acyl-sn-glycero-3-phosphoethanolamine (n-C16:1) transporter via facilitated diffusion (periplasm), no gene assigned. MetaNetX MNXR94754.
- 2-Acyl-sn-glycero-3-phosphoethanolamine (n-C18:0) [periplasm] → 2-Acyl-sn-glycero-3-phosphoethanolamine (n-C18:0) [cytosol]. 2-Acyl-sn-glycero-3-phosphoethanolamine (n-C18:0) transporter via facilitated diffusion (periplasm), no gene assigned. MetaNetX MNXR94755.
- 2-Acyl-sn-glycero-3-phosphoethanolamine (n-C18:1) [periplasm] → 2-Acyl-sn-glycero-3-phosphoethanolamine (n-C18:1) [cytosol]. 2-Acyl-sn-glycero-3-phosphoethanolamine (n-C18:1) transporter via facilitated diffusion (periplasm), no gene assigned. MetaNetX MNXR94756.
- 2-Acyl-sn-glycero-3-phosphoglycerol (n-C12:0) [periplasm] → 2-Acyl-sn-glycero-3-phosphoglycerol (n-C12:0) [cytosol]. 2-Acyl-sn-glycero-3-phosphoglycerol (n-C12:0) transporter via facilitated diffusion (periplasm), no gene assigned. MetaNetX MNXR94764.
- 2-Acyl-sn-glycero-3-phosphoglycerol (n-C14:0) [periplasm] → 2-Acyl-sn-glycero-3-phosphoglycerol (n-C14:0) [cytosol]. 2-Acyl-sn-glycero-3-phosphoglycerol (n-C14:0) transporter via facilitated diffusion (periplasm), no gene assigned. MetaNetX MNXR94765.
- 2-Acyl-sn-glycero-3-phosphoglycerol (n-C14:1) [periplasm] → 2-Acyl-sn-glycero-3-phosphoglycerol (n-C14:1) [cytosol]. 2-Acyl-sn-glycero-3-phosphoglycerol (n-C14:1) transporter via facilitated diffusion (periplasm), no gene assigned. MetaNetX MNXR94766.
- 2-Acyl-sn-glycero-3-phosphoglycerol (n-C16:0) [periplasm] → 2-Acyl-sn-glycero-3-phosphoglycerol (n-C16:0) [cytosol]. 2-Acyl-sn-glycero-3-phosphoglycerol (n-C16:0) transporter via facilitated diffusion (periplasm), no gene assigned. MetaNetX MNXR94767.
- 2-Acyl-sn-glycero-3-phosphoglycerol (n-C16:1) [periplasm] → 2-Acyl-sn-glycero-3-phosphoglycerol (n-C16:1) [cytosol]. 2-Acyl-sn-glycero-3-phosphoglycerol (n-C16:1) transporter via facilitated diffusion (periplasm), no gene assigned. MetaNetX MNXR94768.
- 2-Acyl-sn-glycero-3-phosphoglycerol (n-C18:0) [periplasm] → 2-Acyl-sn-glycero-3-phosphoglycerol (n-C18:0) [cytosol]. 2-Acyl-sn-glycero-3-phosphoglycerol (n-C18:0) transporter via facilitated diffusion (periplasm), no gene assigned. MetaNetX MNXR94769.
- 2-Acyl-sn-glycero-3-phosphoglycerol (n-C18:1) [periplasm] → 2-Acyl-sn-glycero-3-phosphoglycerol (n-C18:1) [cytosol]. 2-Acyl-sn-glycero-3-phosphoglycerol (n-C18:1) transporter via facilitated diffusion (periplasm), no gene assigned. MetaNetX MNXR94770.
- 2-Dehydro-D-gluconate [periplasm] + H+ [periplasm] → 2-Dehydro-D-gluconate [cytosol] + H+ [cytosol]. 2 ketogluconate transporter, no gene assigned. MetaNetX MNXR94790.
- 4-Aminobutanoate [periplasm] + H+ [periplasm] → 4-Aminobutanoate [cytosol] + H+ [cytosol]. 4-aminobutyrate transport in via proton symport (periplasm), encoded by k141_15_119 or k141_38_3. Rhea 28915, 28916; MetaNetX MNXR94994.
- Acetaldehyde [periplasm] ⇌ Acetaldehyde [cytosol]. Acetaldehyde reversible transport (periplasm), spontaneous (no gene). MetaNetX MNXR95212.
- N-Acetyl-D-glucosamine [periplasm] + Phosphoenolpyruvate [cytosol] → N-Acetyl-D-glucosamine 6-phosphate [cytosol] + Pyruvate [cytosol]. N-Acetyl-D-glucosamine transport via PEP:Pyr PTS  (periplasm), encoded by k141_15_52 or k141_63_8 or (k141_15_52 and k141_63_8). MetaNetX MNXR95253.
- Adenine [periplasm] + H+ [periplasm] → Adenine [cytosol] + H+ [cytosol]. Adenine transport via proton symport (reversible) (periplasm), encoded by k141_39_7 or k141_47_78. Rhea 28719, 28720; MetaNetX MNXR95446.
- 2-Aminoethylphosphonate [periplasm] + ATP [cytosol] + H2O [cytosol] → 2-Aminoethylphosphonate [cytosol] + ADP [cytosol] + H+ [cytosol] + Phosphate [cytosol]. AEP transport via ABC system periplasm, encoded by k141_47_101 or k141_63_85. Rhea 32775, 32776; MetaNetX MNXR95498.
- D-Alanyl-D-alanine [periplasm] + ATP [cytosol] + H2O [cytosol] → ADP [cytosol] + D-Alanyl-D-alanine [cytosol] + H+ [cytosol] + Phosphate [cytosol]. D-alanyl-D-alanine (DalaDala) transport via ABC system (periplasm), encoded by (k141_67_165 and k141_67_166) or (k141_11_72 and k141_42_65 and k141_67_164) or (k141_42_65 and k141_67_165 and k141_67_166) or (k141_11_71 and k141_11_72 and k141_42_65 and k141_42_67) or (k141_11_71 and k141_11_72 and k141_42_65 and k141_67_165) or (k141_11_72 and k141_42_65 and k141_67_164 and k141_67_168) or (k141_11_71 and k141_11_72 and k141_42_104 and k141_42_65 and k141_42_67). MetaNetX MNXR95677.
- L-Alanine [periplasm] + ATP [cytosol] + H2O [cytosol] → ADP [cytosol] + L-Alanine [cytosol] + H+ [cytosol] + Phosphate [cytosol]. L-alanine transport via ABC system (periplasm), encoded by k141_46_21 and k141_46_22 and k141_46_23 and k141_46_24. MetaNetX MNXR95703.
- L-Alanine [periplasm] + H+ [periplasm] → L-Alanine [cytosol] + H+ [cytosol]. L-alanine transport in via proton symport (periplasm), encoded by k141_41_21. Rhea 29443, 29444; MetaNetX MNXR95704.
- Arbutin [periplasm] + Phosphoenolpyruvate [cytosol] → Arbutin 6-phosphate [cytosol] + Pyruvate [cytosol]. Arbutin transport via PEP:Pyr PTS (periplasm), encoded by k141_63_8 or (k141_15_52 and k141_63_8). Rhea 34943, 34944; MetaNetX MNXR95932.
- L-Arabinose [periplasm] + ATP [cytosol] + H2O [cytosol] → ADP [cytosol] + L-Arabinose [cytosol] + H+ [cytosol] + Phosphate [cytosol]. L-arabinose transport via ABC system (periplasm) (EC 3.6.3.17), encoded by k141_27_3 or k141_46_55 or k141_46_58. MetaNetX MNXR95935.
- L-Arabinose [periplasm] + H+ [periplasm] → L-Arabinose [cytosol] + H+ [cytosol]. L-arabinose transport via proton symport (periplasm), encoded by k141_15_53. MetaNetX MNXR95936.
- L-Arginine [periplasm] + ATP [cytosol] + H2O [cytosol] → ADP [cytosol] + L-Arginine [cytosol] + H+ [cytosol] + Phosphate [cytosol]. L-arginine transport via ABC system (periplasm) (EC 3.6.3.21), encoded by k141_67_126 or (k141_16_42 and k141_65_5) or (k141_65_5 and k141_67_126) or (k141_16_42 and k141_27_14 and k141_68_12) or (k141_16_42 and k141_65_6 and k141_68_12) or (k141_16_43 and k141_27_15 and k141_27_17) or (k141_65_5 and k141_65_6 and k141_67_126). Rhea 29879, 29880; MetaNetX MNXR95952.
- L-Arginine [periplasm] + H+ [periplasm] → L-Arginine [cytosol] + H+ [cytosol]. L lysine transport in via proton symport  periplasm, encoded by k141_71_14.
- Arsenite [cytosol] + Sodium [periplasm] → Arsenite [periplasm] + Sodium [cytosol]. Arsenite transporter via sodium antiport (periplasm), encoded by k141_47_3. MetaNetX MNXR96071.
- L-Aspartate [periplasm] + ATP [cytosol] + H2O [cytosol] → ADP [cytosol] + L-Aspartate [cytosol] + H+ [cytosol] + Phosphate [cytosol]. L-aspartate transport via ABC system (periplasm) (EC 3.6.3.21), encoded by (k141_27_15 and k141_27_17) or (k141_27_17 and k141_67_126) or (k141_16_43 and k141_27_15 and k141_27_17) or (k141_27_15 and k141_27_17 and k141_67_126). Rhea 29039, 29040; MetaNetX MNXR96103.
- L-Aspartate [periplasm] ⇌ L-Aspartate [cytosol]. L-aspartate uptake via facillitated diffusion, no gene assigned.
- Beta-Alanine [periplasm] + H+ [periplasm] → Beta-Alanine [cytosol] + H+ [cytosol]. Beta-alanine transport in via proton symport (periplasm), encoded by k141_38_3 or k141_41_21. Rhea 29459, 29460; MetaNetX MNXR96212.
- ATP [cytosol] + H2O [cytosol] + Bicarbonate [periplasm] → ADP [cytosol] + H+ [cytosol] + Bicarbonate [cytosol] + Phosphate [cytosol]. Bicarbonate transport via ABC system (periplasm), encoded by k141_47_83. MetaNetX MNXR96227.
- Benzyl alcohol [periplasm] + H+ [periplasm] → Benzyl alcohol [cytosol] + H+ [cytosol]. Benzyl alcohol transport in via proton symport (periplasm), no gene assigned. MetaNetX MNXR96360.
- ATP [cytosol] + Calcium [periplasm] + H2O [cytosol] → ADP [cytosol] + Calcium [cytosol] + H+ [cytosol] + Phosphate [cytosol]. Calcium transport via ABC system (periplasm) (EC 3.6.3.8), encoded by k141_11_65 or k141_61_10. Rhea 18105, 18106; MetaNetX MNXR96434.
- Cellobiose [extracellular space] + Phosphoenolpyruvate [cytosol] → 6-Phospho-beta-D-glucosyl-(1,4)-D-glucose [cytosol] + Pyruvate [cytosol]. Cellobiose transport via PEPPyr PTS, encoded by k141_63_8 or (k141_15_52 and k141_63_8). MetaNetX MNXR96586.
- ATP [cytosol] + Cys Gly [periplasm] + H2O [cytosol] → ADP [cytosol] + Cys Gly [cytosol] + H+ [cytosol] + Phosphate [cytosol]. L-Cysteinylglycine (Cys-Gly) transport via ABC system (periplasm), encoded by (k141_11_72 and k141_42_65 and k141_67_164) or (k141_11_71 and k141_11_72 and k141_42_65 and k141_42_67) or (k141_11_71 and k141_11_72 and k141_42_65 and k141_67_165) or (k141_11_72 and k141_42_65 and k141_67_164 and k141_67_168) or (k141_11_71 and k141_11_72 and k141_42_104 and k141_42_65 and k141_42_67). MetaNetX MNXR96656.
- ATP [cytosol] + Choline [periplasm] + H2O [cytosol] → ADP [cytosol] + Choline [cytosol] + H+ [cytosol] + Phosphate [cytosol]. Choline transport via ABC system (periplasm), encoded by k141_7_13. Rhea 38715, 38716; MetaNetX MNXR96691.
- N,N'-diacetylchitobiose [periplasm] + Phosphoenolpyruvate [cytosol] → Diacetylchitobiose-6-phosphate [cytosol] + Pyruvate [cytosol]. Chitobiose transport via PEP:Pyr PTS (periplasm), encoded by k141_63_8. MetaNetX MNXR138170.
- Citrate [periplasm] + H+ [periplasm] → Citrate [cytosol] + H+ [cytosol]. Citrate proton symport periplasm, encoded by k141_27_25 or k141_58_8. Rhea 32123, 32124; MetaNetX MNXR96746.
- Chloramphenicol [periplasm] → Chloramphenicol [cytosol]. Chloramphenicol transport via diffusion  periplasm to cytosol, no gene assigned.
- CO2 [periplasm] ⇌ CO2 [cytosol]. CO2 transporter via diffusion (periplasm), spontaneous (no gene). MetaNetX MNXR96810.
- Creatine cytosol [periplasm] + H+ [periplasm] → Creatine cytosol [cytosol] + H+ [cytosol]. Creatine transport via proton symport  reversible  periplasm, encoded by k141_27_25.
- ATP [cytosol] + L-Carnitine [periplasm] + H2O [cytosol] → ADP [cytosol] + L-Carnitine [cytosol] + H+ [cytosol] + Phosphate [cytosol]. L-carnitine transport via ABC system (periplasm), encoded by k141_41_8. Rhea 38719, 38720; MetaNetX MNXR96905.
- L-Carnitine [periplasm] + H+ [periplasm] → L-Carnitine [cytosol] + H+ [cytosol]. L-carnitine outward transport (H+ antiport), encoded by k141_27_25. MetaNetX MNXR96907.
- Creatinine [periplasm] + H+ [periplasm] → Creatinine [cytosol] + H+ [cytosol]. Cretinine transport via proton symport  reversible  periplasm, no gene assigned.
- ATP [cytosol] + Crotonobetaine [periplasm] + H2O [cytosol] → ADP [cytosol] + Crotonobetaine [cytosol] + H+ [cytosol] + Phosphate [cytosol]. Crotonobetaine transport via ABC system (periplasm), encoded by k141_41_8. MetaNetX MNXR96938.
- Crotonobetaine [periplasm] + H+ [periplasm] ⇌ Crotonobetaine [cytosol] + H+ [cytosol]. Cronobetaine outward transport (H+ antiport), encoded by k141_27_25. MetaNetX MNXR96939.
- ATP [cytosol] + Copper [periplasm] + H2O [cytosol] → ADP [cytosol] + Copper [cytosol] + H+ [cytosol] + Phosphate [cytosol]. Copper transport via ABC system (periplasm) (EC 3.6.3.4), encoded by k141_63_10 or (k141_5_2 and k141_5_3). Rhea 10376, 10377; MetaNetX MNXR96952.
- Carbon monoxide [periplasm] ⇌ Carbon monoxide [cytosol]. Co transport via diffusion (periplasm to cytosol), spontaneous (no gene). MetaNetX MNXR96863.
- D-Alanine [periplasm] + ATP [cytosol] + H2O [cytosol] → ADP [cytosol] + D-Alanine [cytosol] + H+ [cytosol] + Phosphate [cytosol]. D-alanine transport via ABC peptide transporter, encoded by k141_46_21 and k141_46_22 and k141_46_23 and k141_46_24.
- D-Alanine [periplasm] + H+ [periplasm] → D-Alanine [cytosol] + H+ [cytosol]. D-alanine transport in via proton symport (periplasm), encoded by k141_41_21. Rhea 28903, 28904; MetaNetX MNXR97135.
- H+ [periplasm] + D-Serine [periplasm] → H+ [cytosol] + D-Serine [cytosol]. D-serine transport in via proton symport (periplasm), encoded by k141_41_21. MetaNetX MNXR97798.
- 1-deoxy-D-xylulose [periplasm] + H+ [periplasm] → 1-deoxy-D-xylulose [cytosol] + H+ [cytosol]. 1-deoxy-d-xyluose transport, no gene assigned. MetaNetX MNXR97834.
- Ethanolamine [periplasm] + H+ [periplasm] → Ethanolamine [cytosol] + H+ [cytosol]. Ethanolamine transport in via proton symport, encoded by k141_67_156. MetaNetX MNXR97975.
- Ethanol [periplasm] ⇌ Ethanol [cytosol]. Ethanol reversible transport via diffusion (periplasm), spontaneous (no gene). Rhea 35267, 35268; MetaNetX MNXR97980.
- Formaldehyde [periplasm] ⇌ Formaldehyde [cytosol]. Formaldehyde transport via diffusion (periplasm), spontaneous (no gene). MetaNetX MNXR99238.
- ATP [cytosol] + Enterochelin [cytosol] + H2O [cytosol] → ADP [cytosol] + Enterochelin [periplasm] + H+ [cytosol] + Phosphate [cytosol]. Enterochelin transport2 via ABC system periplasm, encoded by k141_32_8. MetaNetX MNXR99542.
- D-Fructose [periplasm] + Phosphoenolpyruvate [cytosol] → D-Fructose 6-phosphate [cytosol] + Pyruvate [cytosol]. Fructose transport via PEP:Pyr PTS (f6p generating) (periplasm), encoded by k141_63_8. MetaNetX MNXR99662.
- D-Fructose [periplasm] + Phosphoenolpyruvate [cytosol] → D-Fructose 1-phosphate [cytosol] + Pyruvate [cytosol]. D-fructose transport via PEP:Pyr PTS (periplasm), encoded by k141_63_8. MetaNetX MNXR99661.
- ATP [cytosol] + Sn-Glycero-3-phosphocholine [periplasm] + H2O [cytosol] → ADP [cytosol] + Sn-Glycero-3-phosphocholine [cytosol] + H+ [cytosol] + Phosphate [cytosol]. Sn-glycerol-3-phosphocholine transport via ABC system (periplasm), encoded by (k141_14_10 and k141_58_30 and k141_62_1) or (k141_15_45 and k141_42_40 and k141_62_1) or (k141_42_40 and k141_42_41 and k141_62_1). MetaNetX MNXR99873.
- ATP [cytosol] + Sn-Glycero-3-phosphoethanolamine [periplasm] + H2O [cytosol] → ADP [cytosol] + Sn-Glycero-3-phosphoethanolamine [cytosol] + H+ [cytosol] + Phosphate [cytosol]. Sn-glycerol-3-phosphoethanolamine transport via ABC system (periplasm), encoded by (k141_14_10 and k141_58_30 and k141_62_1) or (k141_15_45 and k141_42_40 and k141_62_1) or (k141_42_40 and k141_42_41 and k141_62_1). MetaNetX MNXR99883.
- ATP [cytosol] + Glycerophosphoglycerol [periplasm] + H2O [cytosol] → ADP [cytosol] + Glycerophosphoglycerol [cytosol] + H+ [cytosol] + Phosphate [cytosol]. Sn-glycerol-3-phosphoglycerol transport via ABC system (periplasm), encoded by (k141_14_10 and k141_58_30 and k141_62_1) or (k141_15_45 and k141_42_40 and k141_62_1) or (k141_42_40 and k141_42_41 and k141_62_1). MetaNetX MNXR99885.
- ATP [cytosol] + Sn-Glycero-3-phospho-1-inositol [periplasm] + H2O [cytosol] → ADP [cytosol] + Sn-Glycero-3-phospho-1-inositol [cytosol] + H+ [cytosol] + Phosphate [cytosol]. Sn-glycerol-3-phosphoethanolamine transport via ABC system (periplasm), encoded by (k141_14_10 and k141_58_30 and k141_62_1) or (k141_15_45 and k141_42_40 and k141_62_1) or (k141_42_40 and k141_42_41 and k141_62_1). MetaNetX MNXR99887.
- ATP [cytosol] + Glycerophosphoserine [periplasm] + H2O [cytosol] → ADP [cytosol] + Glycerophosphoserine [cytosol] + H+ [cytosol] + Phosphate [cytosol]. Sn-glycerol-3-phosphoserine transport via ABC system (periplasm), encoded by (k141_14_10 and k141_58_30 and k141_62_1) or (k141_15_45 and k141_42_40 and k141_62_1) or (k141_42_40 and k141_42_41 and k141_62_1). MetaNetX MNXR99892.
- ATP [cytosol] + D-Galactose [periplasm] + H2O [cytosol] → ADP [cytosol] + D-Galactose [cytosol] + H+ [cytosol] + Phosphate [cytosol]. D-galactose transport via ABC system (periplasm) (EC 3.6.3.17), encoded by k141_27_2 or (k141_27_2 and k141_46_55) or (k141_46_54 and k141_46_55) or (k141_27_1 and k141_27_2 and k141_27_4) or (k141_27_1 and k141_27_2 and k141_27_3 and k141_27_4). MetaNetX MNXR100023.
- D-Galactose [periplasm] + H+ [periplasm] → D-Galactose [cytosol] + H+ [cytosol]. D-galactose transport in via proton symport (periplasm), encoded by k141_15_53. Rhea 29019, 29020; MetaNetX MNXR100026.
- ATP [cytosol] + D-Glucose [periplasm] + H2O [cytosol] → ADP [cytosol] + D-Glucose [cytosol] + H+ [cytosol] + Phosphate [cytosol]. D-glucose transport via ABC system (periplasm) (EC 3.6.3.17), encoded by k141_27_2 or (k141_27_2 and k141_46_55) or (k141_46_54 and k141_46_55) or (k141_58_107 and k141_58_29 and k141_62_1). MetaNetX MNXR100236.
- D-Glucose [periplasm] + Phosphoenolpyruvate [cytosol] → D-Glucose 6-phosphate [cytosol] + Pyruvate [cytosol]. D-glucose transport via PEP:Pyr PTS (periplasm), encoded by k141_63_8. MetaNetX MNXR100237.
- D-Glucose [periplasm] + H+ [periplasm] → D-Glucose [cytosol] + H+ [cytosol]. D-glucose transport in via proton symport (periplasm), encoded by k141_15_53. MetaNetX MNXR100238.
- ATP [cytosol] + L-Glutamine [periplasm] + H2O [cytosol] → ADP [cytosol] + L-Glutamine [cytosol] + H+ [cytosol] + Phosphate [cytosol]. L-glutamine transport via ABC system (periplasm) (EC 3.6.3.21), encoded by (k141_16_42 and k141_65_5) or (k141_27_17 and k141_67_125) or (k141_16_43 and k141_27_17 and k141_67_125) or (k141_16_43 and k141_65_5 and k141_67_125). Rhea 29895, 29896; MetaNetX MNXR100258.
- ATP [cytosol] + L-Glutamate [periplasm] + H2O [cytosol] → ADP [cytosol] + L-Glutamate [cytosol] + H+ [cytosol] + Phosphate [cytosol]. L-glutamate transport via ABC system (periplasm) (EC 3.6.3.21), encoded by (k141_27_15 and k141_27_17) or (k141_27_17 and k141_67_126) or (k141_16_43 and k141_27_15 and k141_27_17) or (k141_27_15 and k141_27_17 and k141_67_126). Rhea 29035, 29036; MetaNetX MNXR100299.
- D-Glyceraldehyde [periplasm] ⇌ D-Glyceraldehyde [cytosol]. Glyceraldehyde facilitated diffusion (periplasm), encoded by k141_63_9. MetaNetX MNXR100311.
- ATP [cytosol] + Glycerol 3-phosphate [periplasm] + H2O [cytosol] → ADP [cytosol] + Glycerol 3-phosphate [cytosol] + H+ [cytosol] + Phosphate [cytosol]. Sn-Glycerol 3-phosphate transport via ABC system (periplasm) (EC 3.6.3.20), encoded by (k141_14_10 and k141_58_30 and k141_62_1) or (k141_15_45 and k141_42_40 and k141_62_1) or (k141_42_40 and k141_42_41 and k141_62_1). Rhea 21668, 21669; MetaNetX MNXR100320.
- Glycerol [cytosol] ⇌ Glycerol [periplasm]. Glycerol transport via channel (periplasm), encoded by k141_63_9 (can also be spontaneous). Rhea 29675, 29676; MetaNetX MNXR100343.
- Guanine [periplasm] + H+ [periplasm] → Guanine [cytosol] + H+ [cytosol]. Guanine transport in via proton symport (periplasm), encoded by k141_39_7 or k141_47_78. MetaNetX MNXR100466.
- Guanine [periplasm] ⇌ Guanine [cytosol]. Guanine transport via diffusion (periplasm), encoded by k141_39_7 or k141_58_24. MetaNetX MNXR100465.
- H2O [periplasm] ⇌ H2O [cytosol]. H2O transport via diffusion (periplasm), encoded by k141_10_24 or k141_63_9 (can also be spontaneous). Rhea 29667, 29668; MetaNetX MNXR98641.
- Mercury charged 2 [periplasm] → Mercury charged 2 [cytosol]. Mercury  Hg2  transport via diffusion  periplasm to cytoplasm, no gene assigned.
- ATP [cytosol] + H2O [cytosol] + L-Histidine [periplasm] → ADP [cytosol] + H+ [cytosol] + L-Histidine [cytosol] + Phosphate [cytosol]. L-histidine transport via ABC system (periplasm) (EC 3.6.3.21), encoded by k141_67_126 or (k141_65_5 and k141_67_126) or (k141_16_43 and k141_27_15 and k141_27_17) or (k141_27_16 and k141_65_5 and k141_67_126) or (k141_46_21 and k141_46_22 and k141_46_23 and k141_46_24). Rhea 29891, 29892; MetaNetX MNXR100644.
- H+ [periplasm] + L-Histidine [periplasm] → H+ [cytosol] + L-Histidine [cytosol]. L-histidine reversible transport via proton symport (periplasm), encoded by k141_41_17. Rhea 37047, 37048; MetaNetX MNXR100645.
- H+ [periplasm] + L-Homoserine [cytosol] → H+ [cytosol] + L-Homoserine [periplasm]. L-homoserineserine efflux via proton symport, encoded by k141_15_115. Rhea 29003, 29004; MetaNetX MNXR100676.
- H+ [periplasm] + Hypoxanthine [periplasm] → H+ [cytosol] + Hypoxanthine [cytosol]. Hypoxanthine transport in via proton symport (periplasm), encoded by k141_39_7. MetaNetX MNXR100748.
- Hypoxanthine [periplasm] ⇌ Hypoxanthine [cytosol]. Hypoxanthine transport (periplasm), encoded by k141_39_7. MetaNetX MNXR100749.
- H+ [periplasm] + Isocitrate [periplasm] → H+ [cytosol] + Isocitrate [cytosol]. Isocitrate transport in via proton symport, encoded by k141_58_8. MetaNetX MNXR100787.
- H+ [periplasm] + Lactose [periplasm] → H+ [cytosol] + Lactose [cytosol]. Lactose transport via proton symport (periplasm), encoded by k141_16_72. Rhea 28867, 28868; MetaNetX MNXR101025.
- ATP [cytosol] + H2O [cytosol] + L-Lysine [periplasm] → ADP [cytosol] + H+ [cytosol] + L-Lysine [cytosol] + Phosphate [cytosol]. L-lysine transport via ABC system (periplasm) (EC 3.6.3.21), encoded by k141_67_126 or (k141_16_42 and k141_27_17) or (k141_16_42 and k141_65_5) or (k141_65_5 and k141_67_126) or (k141_65_5 and k141_65_6 and k141_67_126) or (k141_16_42 and k141_16_45 and k141_27_14 and k141_65_5). Rhea 29887, 29888; MetaNetX MNXR101265.
- H+ [periplasm] + L-Lysine [periplasm] → H+ [cytosol] + L-Lysine [cytosol]. L-lysine transport in via proton symport (periplasm), encoded by k141_71_14. Rhea 28911, 28912; MetaNetX MNXR101266.
- ATP [cytosol] + H2O [cytosol] + Maltohexaose [periplasm] → ADP [cytosol] + H+ [cytosol] + Maltohexaose [cytosol] + Phosphate [cytosol]. Maltohexaose transport via ABC system (periplasm), encoded by (k141_41_8 and k141_58_30 and k141_62_1) or (k141_46_40 and k141_58_30 and k141_62_1). MetaNetX MNXR101353.
- ATP [cytosol] + H2O [cytosol] + Maltose [periplasm] → ADP [cytosol] + H+ [cytosol] + Maltose [cytosol] + Phosphate [cytosol]. Maltose transport via ABC system (periplasm) (EC 3.6.3.19), encoded by (k141_41_8 and k141_58_30 and k141_62_1) or (k141_46_40 and k141_58_30 and k141_62_1). Rhea 22132, 22133; MetaNetX MNXR101362.
- Maltose [periplasm] + Phosphoenolpyruvate [cytosol] → Maltose 6'-phosphate [cytosol] + Pyruvate [cytosol]. Maltose transport via PEP:Pyr PTS (periplasm), encoded by k141_63_8. MetaNetX MNXR101363.
- D-Mannose [periplasm] + Phosphoenolpyruvate [cytosol] → D-Mannose 6-phosphate [cytosol] + Pyruvate [cytosol]. D-mannose transport via PEP:Pyr PTS (periplasm), encoded by k141_63_8. MetaNetX MNXR101401.
- H+ [periplasm] + Melibiose [periplasm] → H+ [cytosol] + Melibiose [cytosol]. Melibiose transport in via symport (periplasm), encoded by k141_16_72. MetaNetX MNXR138587.
- Methanol [periplasm] ⇌ Methanol [cytosol]. Methanol reversible transport via diffusion (periplasm), spontaneous (no gene). Rhea 34871, 34872; MetaNetX MNXR101464.